One subsystem of 883158.3 (emmamglass/ProbioticsAndWomensHealth), a genome-scale metabolic model of Prevotella micans F0438: 41 reactions and 20 genes.
The model file names no subsystems; reactions are grouped by the subsystem or pathway that their identifiers have in BiGG, VMH, KEGG or MetaCyc, so a group may be only a fragment of its pathway.
The model names genes by KEGG entries, such as ipo:Ilyop_2170. These are probably homologs, not this organism's own genes.

- Palmitate + ATP + CoA => Palmitoyl-CoA + PPi + AMP + H+ in the cytosol. Acyl-Coenzyme A Ligase (EC 6.2.1.3), encoded by ipo:Ilyop_2170 or pmz:HMPREF0659_A6701 or pdn:HMPREF9137_1306 or poc:NCTC13071_02566 or anb:ANA_C13054.
- NAD + Myristoyl-ACP <=> (2E)-Tetradecenoyl-[acp] + NADH + 2 H+ in the cytosol. C-acyltransferase(decarboxylating, oxoacyl- and enoyl-reducing) (EC 1.3.1.9, 2.3.1.86), encoded by pdn:HMPREF9137_0362.
- NADP + Myristoyl-ACP <=> NADPH + 2 H+ + (2E)-Tetradecenoyl-[acp] in the cytosol. C-acyltransferase(decarboxylating, oxoacyl- and enoyl-reducing and (EC 1.3.1.10, 2.3.1.85), encoded by pdn:HMPREF9137_0362.
- HMA <=> H2O + (2E)-Tetradecenoyl-[acp] in the cytosol. Fatty-Acid Synthase (EC 2.3.1.85, 2.3.1.86, 4.2.1.59), encoded by pdn:HMPREF9137_0004 or peo:AS203_11540 or marb:CJ263_06065.
- (R)-3-Hydroxyoctanoyl-[acyl-carrier protein] <=> H2O + (2E)-Octenoyl-[acp] in the cytosol. Fatty-Acid Synthase (EC 2.3.1.85, 2.3.1.86, 4.2.1.58), encoded by pdn:HMPREF9137_0004 or peo:AS203_11540 or marb:CJ263_06065.
- (2E)-Octenoyl-[acp] + NADPH + H+ <=> NADP + Octanoyl-ACP in the cytosol. Enoyl-[Acyl-Carrier-Protein] Reductase (Nadph) (N-C8:0) (EC 1.3.1.10, 1.3.1.39, 2.3.1.85), encoded by pdn:HMPREF9137_0362.
- Octanoyl-ACP + Malonyl-acyl-carrierprotein- <=> 3-oxodecanoyl-acp + CO2 + ACP in the cytosol. 3-oxo-decanoyl-[acyl-carrier protein] synthase (EC 2.3.1.179, 2.3.1.180, 2.3.1.41), encoded by peo:AS203_11605 or pfus:ADJ77_06470 or peo:AS203_11560 or pje:CRM71_11840 or aok:A3BBH6_12050.
- NADP + (R)-3-Hydroxydecanoyl-[acyl-carrier protein] <=> NADPH + H+ + 3-oxodecanoyl-acp in the cytosol. (3R)-3-Hydroxydecanoyl-[acyl-carrier-protein]:NADP+ oxidoreductase (EC 1.1.1.100, 2.3.1.85, 2.3.1.86), encoded by poc:NCTC13071_02106 or ppm:PPSC2_23860 or peo:AS203_01560 or peo:AS203_11610.
- Butyryl-ACP + Malonyl-acyl-carrierprotein- <=> CO2 + 3-Oxohexanoyl-[acp] + ACP in the cytosol. 3-oxo-hexanoyl-[acyl-carrier protein] synthase (EC 2.3.1.179, 2.3.1.180, 2.3.1.41), encoded by peo:AS203_11605 or pfus:ADJ77_06470 or peo:AS203_11560 or pje:CRM71_11840 or aok:A3BBH6_12050.
- NADP + D-3-Hydroxyhexanoyl-[acp] <=> NADPH + 3-Oxohexanoyl-[acp] in the cytosol. 3-Hydroxyhexanoyl-[Acyl-Carrier Protein] Reductase (EC 1.1.1.100, 2.3.1.85, 2.3.1.86), encoded by poc:NCTC13071_02106 or ppm:PPSC2_23860 or peo:AS203_01560 or peo:AS203_11610.
- Myristoyl-ACP + Malonyl-acyl-carrierprotein- <=> 3-oxohexadecanoyl-acp + CO2 + ACP in the cytosol. 3-oxoacyl-[acyl-carrier-protein] synthase (EC 2.3.1.179, 2.3.1.180, 2.3.1.41), encoded by peo:AS203_11605 or pfus:ADJ77_06470 or peo:AS203_11560 or pje:CRM71_11840 or aok:A3BBH6_12050.
- NADP + 2 H+ + R-3-hydroxypalmitoyl-acyl-carrierprotein- <=> NADPH + 3-oxohexadecanoyl-acp in the cytosol. (3R)-3-Hydroxypalmitoyl-[acyl-carrier-protein]:NADP+ oxidoreductase (EC 1.1.1.100, 2.3.1.85, 2.3.1.86), encoded by poc:NCTC13071_02106 or ppm:PPSC2_23860 or peo:AS203_01560 or peo:AS203_11610.
- Dodecanoyl-ACP + Malonyl-acyl-carrierprotein- <=> 3-oxotetradecanoyl-acp + CO2 + ACP in the cytosol. Beta-Ketoacyl-Acp Synthetase (EC 2.3.1.179, 2.3.1.180, 2.3.1.41), encoded by peo:AS203_11605 or pfus:ADJ77_06470 or peo:AS203_11560 or pje:CRM71_11840 or aok:A3BBH6_12050.
- NADP + HMA <=> NADPH + 3-oxotetradecanoyl-acp in the cytosol. 3-Oxo-Meristoyl-[Acyl-Carrier Protein] Reductase (EC 1.1.1.100, 2.3.1.85, 2.3.1.86), encoded by poc:NCTC13071_02106 or ppm:PPSC2_23860 or peo:AS203_01560 or peo:AS203_11610.
- Hexanoyl-ACP + H+ + Malonyl-acyl-carrierprotein- <=> 3-oxooctanoyl-acp + CO2 + ACP in the cytosol. 3-oxo-octanoyl-[acyl-carrier protein] synthase (EC 2.3.1.179, 2.3.1.180, 2.3.1.41), encoded by peo:AS203_11605 or pfus:ADJ77_06470 or peo:AS203_11560 or pje:CRM71_11840 or aok:A3BBH6_12050.
- NADP + (R)-3-Hydroxyoctanoyl-[acyl-carrier protein] <=> NADPH + H+ + 3-oxooctanoyl-acp in the cytosol. (3R)-3-Hydroxyoctanoyl-[acyl-carrier-protein]:NADP+ oxidoreductase (EC 1.1.1.100, 2.3.1.85, 2.3.1.86), encoded by poc:NCTC13071_02106 or ppm:PPSC2_23860 or peo:AS203_01560 or peo:AS203_11610.
- Acetyl-ACP + Malonyl-acyl-carrierprotein- <=> Acetoacetyl-ACP + CO2 + ACP in the cytosol. Acetoacetyl-[Acyl-Carrier Protein] Synthase (EC 2.3.1.179, 2.3.1.180, 2.3.1.41), encoded by peo:AS203_11605 or pfus:ADJ77_06470 or peo:AS203_11560 or pje:CRM71_11840 or aok:A3BBH6_12050.
- NADP + (R)-3-Hydroxybutanoyl-[acyl-carrier protein] <=> NADPH + Acetoacetyl-ACP in the cytosol. (3R)-3-Hydroxybutanoyl-[acyl-carrier protein]:NADP+ oxidoreductase (EC 1.1.1.100, 2.3.1.85, 2.3.1.86), encoded by poc:NCTC13071_02106 or ppm:PPSC2_23860 or peo:AS203_01560 or peo:AS203_11610.
- Decanoyl-ACP + Malonyl-acyl-carrierprotein- <=> 3-oxododecanoyl-acp + CO2 + ACP in the cytosol. 3-oxo-dodecanoyl-[acyl-carrier protein] synthase (EC 2.3.1.179, 2.3.1.180, 2.3.1.41), encoded by peo:AS203_11605 or pfus:ADJ77_06470 or peo:AS203_11560 or pje:CRM71_11840 or aok:A3BBH6_12050.
- NADP + D-3-Hydroxydodecanoyl-[acp] <=> NADPH + 3-oxododecanoyl-acp in the cytosol. 3-Oxo-Dodecanoyl-[Acyl-Carrier Protein] Reductase (EC 1.1.1.100, 2.3.1.85, 2.3.1.86), encoded by poc:NCTC13071_02106 or ppm:PPSC2_23860 or peo:AS203_01560 or peo:AS203_11610.
- hexadecanoyl-acp + H+ + Malonyl-acyl-carrierprotein- <=> 3-Oxostearoyl-[acp] + CO2 + ACP in the cytosol. 3-Oxoacyl-[Acyl-Carrier-Protein] Synthase Homolog (EC 2.3.1.-, 2.3.1.179, 2.3.1.41), encoded by peo:AS203_11605 or pfus:ADJ77_06470 or peo:AS203_11560 or pje:CRM71_11840 or aok:A3BBH6_12050.
- H2O + Octanoyl-ACP <=> octanoate + H+ + ACP in the cytosol. Fatty-Acyl-Acp Hydrolase (N-C8:0) (EC 3.1.2.-, 3.1.2.14), encoded by pdn:HMPREF9137_1435.
- H2O + Decanoyl-ACP <=> Decanoate + H+ + ACP in the cytosol. Fatty-Acyl-Acp Hydrolase (N-C10:0) (EC 3.1.2.-, 3.1.2.14), encoded by pdn:HMPREF9137_1435.
- H2O + Dodecanoyl-ACP <=> ddca + H+ + ACP in the cytosol. 3.1.2.21-RXN (EC 3.1.2.14), encoded by pdn:HMPREF9137_1435.
- Malonyl-CoA + H+ + ACP <=> CoA + Malonyl-acyl-carrierprotein- in the cytosol. FabD (EC 2.3.1.39, 2.3.1.85, 2.3.1.86), encoded by pmz:HMPREF0659_A6909.
- NAD + Octanoyl-ACP <=> NADH + H+ + (2E)-Octenoyl-[acp] in the cytosol. Trans Oct-2-Enoyl-[Acp] Reductase (EC 1.3.1.9, 2.3.1.86), encoded by pdn:HMPREF9137_0362.
- D-3-Hydroxyhexanoyl-[acp] <=> H2O + (2E)-Hexenoyl-[acp] in the cytosol. Fatty-Acid Synthase (EC 2.3.1.85, 2.3.1.86, 4.2.1.58), encoded by pdn:HMPREF9137_0004 or peo:AS203_11540 or marb:CJ263_06065.
- (2E)-Hexenoyl-[acp] + NADPH + H+ <=> NADP + Hexanoyl-ACP in the cytosol. Enoyl-[Acyl-Carrier-Protein] Reductase (Nadph) (N-C6:0) (EC 1.3.1.10, 1.3.1.39, 2.3.1.85), encoded by pdn:HMPREF9137_0362.
- NAD + Hexanoyl-ACP <=> NADH + H+ + (2E)-Hexenoyl-[acp] in the cytosol. Trans Hex-2-Enoyl-[Acp]-Reductase (EC 1.3.1.9, 2.3.1.86), encoded by pdn:HMPREF9137_0362.
- (R)-3-Hydroxydecanoyl-[acyl-carrier protein] <=> H2O + H+ + (2E)-Decenoyl-[acp] in the cytosol. Fatty-Acid Synthase (EC 2.3.1.85, 2.3.1.86, 4.2.1.58), encoded by pdn:HMPREF9137_0004 or peo:AS203_11540 or marb:CJ263_06065.
- NAD + Decanoyl-ACP <=> (2E)-Decenoyl-[acp] + NADH + 2 H+ in the cytosol. 2enoyl-acp reductase (c10:0) (EC 1.3.1.9, 2.3.1.86), encoded by pdn:HMPREF9137_0362.
- NADPH + 2 H+ + (2E)-Decenoyl-[acp] <=> NADP + Decanoyl-ACP in the cytosol. Enoyl-[Acyl-Carrier-Protein] Reductase (Nadph) (N-C10:0) (EC 1.3.1.10, 2.3.1.85), encoded by pdn:HMPREF9137_0362.
- (R)-3-Hydroxybutanoyl-[acyl-carrier protein] <=> H2O + But-2-enoyl-[acyl-carrier protein] in the cytosol. Crotonoyl-[Acyl-Carrier-Protein] Hydratase (EC 4.2.1.58), encoded by pdn:HMPREF9137_0004 or peo:AS203_11540 or marb:CJ263_06065.
- NAD + Butyryl-ACP <=> But-2-enoyl-[acyl-carrier protein] + NADH + 2 H+ in the cytosol. 2enoyl-acp reductase (c4:0) (EC 1.3.1.9, 2.3.1.86), encoded by pdn:HMPREF9137_0362.
- NADPH + 2 H+ + But-2-enoyl-[acyl-carrier protein] <=> NADP + Butyryl-ACP in the cytosol. Enoyl-[Acyl-Carrier-Protein] Reductase (Nadph) (N-C4:0) (EC 1.3.1.10), encoded by pdn:HMPREF9137_0362.
- D-3-Hydroxydodecanoyl-[acp] <=> H2O + (2E)-Dodecenoyl-[acp] in the cytosol. Fatty-Acid Synthase (EC 2.3.1.85, 2.3.1.86, 4.2.1.58), encoded by pdn:HMPREF9137_0004 or peo:AS203_11540 or marb:CJ263_06065.
- NAD + Dodecanoyl-ACP <=> (2E)-Dodecenoyl-[acp] + NADH + 2 H+ in the cytosol. Trans Dodec-2-Enoyl-[Acp] Reductase (EC 1.3.1.9, 2.3.1.86), encoded by pdn:HMPREF9137_0362.
- NADPH + 2 H+ + (2E)-Dodecenoyl-[acp] <=> NADP + Dodecanoyl-ACP in the cytosol. Enoyl-[Acyl-Carrier-Protein] Reductase (Nadph) (N-C12:0) (EC 1.3.1.10, 1.3.1.39, 2.3.1.85), encoded by pdn:HMPREF9137_0362.
- R-3-hydroxypalmitoyl-acyl-carrierprotein- + 2 H+ <=> H2O + (2E)-Hexadecenoyl-[acp] in the cytosol. Fatty-Acid Synthase (EC 2.3.1.85, 2.3.1.86, 4.2.1.61), encoded by pdn:HMPREF9137_0004 or peo:AS203_11540 or marb:CJ263_06065.
- NADPH + (2E)-Hexadecenoyl-[acp] + H+ <=> NADP + hexadecanoyl-acp in the cytosol. Hexadecanoyl-[Acyl-Carrier Protein:Malonyl-Coa (EC 1.3.1.10, 2.3.1.85), encoded by pdn:HMPREF9137_0362.
- NAD + hexadecanoyl-acp <=> NADH + H+ + (2E)-Hexadecenoyl-[acp] in the cytosol. 2enoyl-acp reductase (c16:0) (EC 1.3.1.9, 2.3.1.86), encoded by pdn:HMPREF9137_0362.

Genes: peo:AS203_11605, pfus:ADJ77_06470, peo:AS203_11560, pje:CRM71_11840, aok:A3BBH6_12050, pdn:HMPREF9137_1435, ipo:Ilyop_2170, pmz:HMPREF0659_A6701, pdn:HMPREF9137_1306, poc:NCTC13071_02566, anb:ANA_C13054, pdn:HMPREF9137_0362, pdn:HMPREF9137_0004, peo:AS203_11540, marb:CJ263_06065, poc:NCTC13071_02106, ppm:PPSC2_23860, peo:AS203_01560, peo:AS203_11610, pmz:HMPREF0659_A6909

Subsystem: Fatty acid biosynthesis